Lactobacillus rhamnosus LRHMDP2 (Tjmoutinho/Lactobacillus): genome-scale metabolic model of Lacticaseibacillus rhamnosus LRHMDP2
File 1203258.5.xml in the GitHub repository Tjmoutinho/Lactobacillus.

The model has 1121 reactions, 1170 metabolites and 612 genes. Metabolites by compartment: cytosol 1065, extracellular 105.
The model file names no subsystems; reactions are grouped by the subsystem or pathway that their identifiers have in BiGG, VMH, KEGG or MetaCyc, so a group may be only a fragment of its pathway.

Subsystems (reactions, genes):
- Reactions with no subsystem: 300, 219
- Transport: 112, 117
- Exchange and demand reactions: 106, 0
- Purine metabolism: 52, 39
- Pyrimidine metabolism: 45, 37
- Glycolysis / Gluconeogenesis: 23, 33
- Glycine, serine and threonine metabolism: 19, 22
- Pentose phosphate pathway: 19, 28
- Galactose metabolism: 18, 27
- Histidine metabolism: 15, 15
- Amino sugar and nucleotide sugar metabolism: 15, 18
- Pentose and glucuronate interconversions: 14, 18
- Porphyrin and chlorophyll metabolism: 14, 3
- Starch and sucrose metabolism: 12, 14
- Arginine and proline metabolism: 12, 10
- Alanine, aspartate and glutamate metabolism: 12, 13
- Fatty acid biosynthesis: 12, 5
- Cysteine and methionine metabolism: 11, 13
- One carbon pool by folate: 11, 7
- Pantothenate and CoA biosynthesis: 10, 6
- Glycerophospholipid metabolism: 10, 9
- Fructose and mannose metabolism: 10, 18
- Nicotinate and nicotinamide metabolism: 10, 9
- Terpenoid backbone biosynthesis: 9, 11
- Pyruvate metabolism: 9, 17
- Lysine biosynthesis: 8, 6
- Propanoate metabolism: 8, 11
- Glyoxylate and dicarboxylate metabolism: 8, 10
- Peptidoglycan biosynthesis: 7, 5
- Thiamine metabolism: 7, 8
- Naphthalene degradation: 7, 3
- Ubiquinone and other terpenoid-quinone biosynthesis: 7, 6
- Primary bile acid biosynthesis: 6, 2
- Vitamin B6 metabolism: 6, 4
- Phenylalanine, tyrosine and tryptophan biosynthesis: 6, 7
- Fatty acid elongation: 6, 1
- Inositol phosphate metabolism: 6, 7
- Anthocyanin biosynthesis: 6, 2
- Glutathione metabolism: 5, 6
- Sphingolipid metabolism: 4, 4
- Atrazine degradation: 4, 2
- Retinol metabolism: 4, 3
- Carbon fixation in photosynthetic organisms: 4, 7
- Streptomycin biosynthesis: 4, 4
- Valine, leucine and isoleucine degradation: 4, 2
- Folate biosynthesis: 4, 2
- Tryptophan metabolism: 4, 3
- Methane metabolism: 3, 6
- Phenylalanine metabolism: 3, 6
- Citrate cycle (TCA cycle): 3, 2
- Glycerolipid metabolism: 3, 5
- Taurine and hypotaurine metabolism: 3, 6
- Geraniol degradation: 3, 1
- Riboflavin metabolism: 3, 2
- Chloroalkane and chloroalkene degradation: 3, 3
- Drug metabolism - cytochrome P450: 3, 2
- Butanoate metabolism: 3, 4
- D-Glutamine and D-glutamate metabolism: 3, 3
- Limonene and pinene degradation: 2, 1
- glycerol-3-phosphate to cytochrome bo oxidase electron transfer: 2, 1
- beta-Alanine metabolism: 2, 3
- Fatty Acid Degradation: 2, 3
- Steroid biosynthesis: 2, 1
- Arachidonic acid metabolism: 2, 1
- Ether lipid metabolism: 2, 1
- Ascorbate and aldarate metabolism: 2, 2
- Polycyclic aromatic hydrocarbon degradation: 2, 1
- Lysine degradation: 2, 1
- D-Alanine metabolism: 2, 3
- Carotenoid biosynthesis: 2, 2
- Glycosphingolipid biosynthesis - ganglio series: 2, 2
- Benzoate degradation: 2, 2
- long-chain fatty acid activation: 2, 1
- Drug metabolism - other enzymes: 2, 2
- C5-Branched dibasic acid metabolism: 2, 2
- Tyrosine metabolism: 2, 4
- superpathway of chorismate metabolism: 2, 0
- Biosynthesis of siderophore group nonribosomal peptides: 1, 1
- S-adenosyl-L-methionine cycle I: 1, 1
- superpathway of purines degradation in plants: 1, 1
- superpathway of (Kdo)2-lipid A biosynthesis: 1, 1
- (aminomethyl)phosphonate degradation: 1, 1
- Phosphonate and phosphinate metabolism: 1, 1
- 2-deoxy-D-glucose 6-phosphate degradation: 1, 1
- pyruvate fermentation to opines: 1, 1
- fructan biosynthesis: 1, 2
- glycerol degradation I: 1, 2
- citrate lyase activation: 1, 1
- Clavulanic acid biosynthesis: 1, 1
- Aminobenzoate degradation: 1, 1
- Synthesis and degradation of ketone bodies: 1, 1
- Lipoic acid metabolism: 1, 1
- succinoglycan biosynthesis: 1, 1
- Selenocompound metabolism: 1, 2
- Flavone and flavonol biosynthesis: 1, 1
- rubber biosynthesis: 1, 1
- Nitrogen metabolism: 1, 1
- sophoraflavanone G biosynthesis: 1, 1
- galactitol degradation: 1, 1
- glycerol degradation V: 1, 3
- heterolactic fermentation: 1, 2
- ATP biosynthesis: 1, 5
- Lipopolysaccharide biosynthesis: 1, 1
- superpathway of methylglyoxal degradation: 1, 2
- aerobic respiration I (cytochrome c): 1, 1
- dibenzothiophene desulfurization: 1, 1
- lactose degradation II: 1, 1
- Cyanoamino acid metabolism: 1, 2
- ophiobolin F biosynthesis: 1, 3
- Metabolism of xenobiotics by cytochrome P450: 1, 2
- vicianin bioactivation: 1, 1
- L-lysine biosynthesis V: 1, 1
- superpathway of cytosolic glycolysis (plants), pyruvate dehydrogenase and TCA cycle: 1, 1
- Styrene degradation: 1, 1
- sedoheptulose bisphosphate bypass: 1, 2
- pentose phosphate pathway (oxidative branch) I: 1, 1
- 2'-deoxymugineic acid phytosiderophore biosynthesis: 1, 1
- superpathway of pentose and pentitol degradation: 1, 1
- poly(ribitol phosphate) wall teichoic acid biosynthesis I (B. subtilis): 1, 0
- enterobacterial common antigen biosynthesis: 1, 0
- L-isoleucine degradation I: 1, 0
- L-leucine degradation I: 1, 0

Biomass reaction GramPositiveBiomass auto biomass: 41.2914 ATP + 0.00793966 NAD + 0.00793966 NADP + 0.00793966 CoA + 0.00793966 FAD + 0.00793966 Pyridoxal phosphate + 0.00793966 S-Adenosyl-L-methionine + 0.261005 L-Glutamate + 0.00793966 Heme + 0.00793966 Mn2+ + 0.409331 Glycine + 0.00793966 Zn2+ + 0.267561 L-Alanine + 0.0424026 GTP + 0.323695 L-Lysine + 0.148326 L-Aspartate + 0.00793966 GSH + 0.00793966 Sulfate + 0.193398 L-Arginine + 0.0261242 CTP + 0.261005 L-Glutamine + 0.216753 L-Serine + 0.00793966 TPP + 0.00793966 Cu2+ + 0.113498 L-Methionine + 0.0282247 UTP + 0.00793966 Ca2+ + 0.0544956 L-Tryptophan + 0.176189 L-Phenylalanine + 41.257 H+ + 0.11104 L-Tyrosine + 0.056954 L-Cysteine + 0.00793966 Tetrahydrofolate + 0.00793966 Cl- + 0.34746 L-Leucine + 0.014359 dATP + 0.00793966 Putrescine + 0.0819482 L-Histidine + 0.161028 L-Proline + 0.148326 L-Asparagine + 0.00793966 Co2+ + 0.307716 L-Valine + 0.186842 L-Threonine + 0.00793966 Calomide + 0.00793966 10-Formyltetrahydrofolate + 0.00793966 K+ + 0.00793966 Riboflavin + 0.0125154 dGTP + 0.00793966 Mg + 0.00793966 Spermidine + 0.270429 L-Isoleucine + 0.00793966 5-Methyltetrahydrofolate + 0.0125154 dCTP + 0.014359 TTP + 0.00793966 Siroheme + 0.00180606 Bactoprenyl diphosphate + 0.00793966 Fe2+ + 0.00793966 fe3 + 0.00180606 tcam + 0.00793966 ACP + 0.00793966 2-Demethylmenaquinone 8 + 0.00793966 Menaquinone 8 + 0.00858713 phosphatidylethanolamine dioctadecanoyl + 0.00858713 Phosphatidylglycerol dioctadecanoyl + 0.00793966 Ubiquinone-8 + 0.00180606 Peptidoglycan polymer (n subunits) + 0.00180606 glycerol teichoic acid (n=45), linked, unsubstituted + 0.00180606 glycerol teichoic acid (n=45), linked, D-ala substituted + 0.00180606 glycerol teichoic acid (n=45), linked, glucose substituted + 0.00858713 Diisoheptadecanoylphosphatidylethanolamine + 0.00858713 Dianteisoheptadecanoylphosphatidylethanolamine + 0.00858713 Diisoheptadecanoylphosphatidylglycerol + 0.00858713 Dianteisoheptadecanoylphosphatidylglycerol + 0.00180606 Stearoyllipoteichoic acid (n=24), linked, unsubstituted + 0.00180606 Isoheptadecanoyllipoteichoic acid (n=24), linked, unsubstituted + 0.00180606 Anteisoheptadecanoyllipoteichoic acid (n=24), linked, unsubstituted + 0.00180606 Stearoyllipoteichoic acid (n=24), linked, glucose substituted + 0.00180606 Isoheptadecanoyllipoteichoic acid (n=24), linked, glucose substituted + 0.00180606 Anteisoheptadecanoyllipoteichoic acid (n=24), linked, glucose substituted + 0.00180606 Stearoyllipoteichoic acid (n=24), linked, N-acetyl-D-glucosamine + 0.00180606 Isoheptadecanoyllipoteichoic acid (n=24), linked, N-acetyl-D-glucosamine + 0.00180606 Anteisoheptadecanoyllipoteichoic acid (n=24), linked, N-acetyl-D-glucosamine + 0.00180606 Stearoyllipoteichoic acid (n=24), linked, D-alanine substituted + 0.00180606 Isoheptadecanoyllipoteichoic acid (n=24), linked, D-alanine substituted + 0.00180606 Anteisoheptadecanoyllipoteichoic acid (n=24), linked, D-alanine substituted + 0.00858713 Stearoylcardiolipin (B. subtilis) + 0.00858713 Isoheptadecanoylcardiolipin (B. subtilis) + 0.00858713 Anteisoheptadecanoylcardiolipin (B. subtilis) + Protein biosynthesis + DNA replication + RNA transcription => 45.354 H2O + 41.257 ADP + 41.2491 Phosphate + 0.184895 PPi + 0.00793966 Dimethylbenzimidazole + 0.00793966 Cobinamide + Biomass + 0.00793966 apo-ACP + 0.00722423 Peptidoglycan polymer (n-1 subunits)